Nucleotide metabolism - Micromonospora carbonacea
KEGG pathway mcab01232
Organism: Micromonospora carbonacea (Prokaryotes > Bacteria > Actinomycetota > Micromonospora)
Genes are placed on KEGG's reference pathway by orthology. The organism may not use every step.
Class: Pathway map

## Deoxyribonucleotide biosynthesis, ADP/GDP/CDP/UDP => dATP/dGTP/dCTP/dUTP (module M00053, complete in this genome)
(1) ADP => dADP. dADP + Thioredoxin disulfide + H2O <=> Thioredoxin + ADP (R02017, EC 1.17.4.1). Catalysed by ribonucleoside-diphosphate reductase alpha chain: HXZ27_09110, HXZ27_16430; ribonucleoside-diphosphate reductase beta chain: HXZ27_16435.
(2) dADP <=> dATP. ATP + dADP <=> ADP + dATP (R01137, EC 2.7.4.6). Catalysed by nucleoside-diphosphate kinase: ndk (HXZ27_24835).
(3) New starting compound: GDP => dGDP. dGDP + Thioredoxin disulfide + H2O <=> GDP + Thioredoxin (R02019, EC 1.17.4.1). Catalysed by ribonucleoside-diphosphate reductase alpha chain: HXZ27_09110, HXZ27_16430; ribonucleoside-diphosphate reductase beta chain: HXZ27_16435.
(4) dGDP <=> dGTP. ATP + dGDP <=> ADP + dGTP (R01857, EC 2.7.4.6). Catalysed by nucleoside-diphosphate kinase: ndk.
(5) New starting compound: CDP => dCDP. dCDP + Thioredoxin disulfide + H2O <=> Thioredoxin + CDP (R02024, EC 1.17.4.1). Catalysed by ribonucleoside-diphosphate reductase alpha chain: HXZ27_09110, HXZ27_16430; ribonucleoside-diphosphate reductase beta chain: HXZ27_16435.
(6) dCDP <=> dCTP. ATP + dCDP <=> ADP + dCTP (R02326, EC 2.7.4.6). Catalysed by nucleoside-diphosphate kinase: ndk.
(7) New starting compound: UDP <=> dUDP. dUDP + Thioredoxin disulfide + H2O <=> Thioredoxin + UDP (R02018, EC 1.17.4.1). Catalysed by ribonucleoside-diphosphate reductase alpha chain: HXZ27_09110, HXZ27_16430; ribonucleoside-diphosphate reductase beta chain: HXZ27_16435.
(8) dUDP <=> dUTP. ATP + dUDP <=> ADP + dUTP (R02331, EC 2.7.4.6). Catalysed by nucleoside-diphosphate kinase: ndk.

## Pyrimidine deoxyribonucleotide biosynthesis, UDP => dTTP (module M00938, complete in this genome)
(1) UDP <=> dUDP. Reaction R02018 (HXZ27_09110, HXZ27_16430, HXZ27_16435), as in step 7 of module M00053.
(2) dUDP <=> dUTP. Reaction R02331 (ndk), as in step 8 of module M00053.
(3) dUTP => dUMP. dUTP + H2O <=> dUMP + Diphosphate (R02100, EC 3.6.1.23). Catalysed by dUTP diphosphatase: dut (HXZ27_09265).
(4) dUMP => dTMP. dUMP + 5,10-Methylenetetrahydrofolate <=> Dihydrofolate + dTMP (R02101, EC 2.1.1.45). Catalysed by thymidylate synthase: HXZ27_05910. Alternatively: 5,10-Methylenetetrahydrofolate + dUMP + NADPH + H+ <=> Tetrahydrofolate + dTMP + NADP+ (R06613, EC 2.1.1.148). Catalysed by thymidylate synthase (FAD): HXZ27_08745.
(5) dTMP => dTDP. ATP + dTMP <=> ADP + dTDP (R02094, EC 2.7.4.9). Catalysed by dTMP kinase: HXZ27_02320, HXZ27_21520.
(6) dTDP <=> dTTP. ATP + dTDP <=> ADP + dTTP (R02093, EC 2.7.4.6). Catalysed by nucleoside-diphosphate kinase: ndk.

## Guanine ribonucleotide biosynthesis, IMP => GDP,GTP (module M00050, complete in this genome)
(1) IMP => Xanthosine 5'-phosphate. IMP + NAD+ + H2O <=> Xanthosine 5'-phosphate + NADH + H+ (R01130, EC 1.1.1.205). Catalysed by IMP dehydrogenase: HXZ27_27145, guaB (HXZ27_27150).
(2) Xanthosine 5'-phosphate => GMP. ATP + Xanthosine 5'-phosphate + Ammonia <=> AMP + Diphosphate + GMP (R01230, EC 6.3.5.2). Catalysed by GMP synthase (glutamine-hydrolysing): guaA (HXZ27_27110). Alternatively: ATP + Xanthosine 5'-phosphate + L-Glutamine + H2O <=> AMP + Diphosphate + GMP + L-Glutamate (R01231, EC 6.3.5.2). Catalysed by GMP synthase (glutamine-hydrolysing): guaA.
(3) GMP <=> GDP. ATP + GMP <=> ADP + GDP (R00332, EC 2.7.4.8). Catalysed by guanylate kinase: HXZ27_20520.
(4) GDP <=> GTP. ATP + GDP <=> ADP + GTP (R00330, EC 2.7.4.6). Catalysed by nucleoside-diphosphate kinase: ndk.

## Pyrimidine ribonucleotide biosynthesis, UMP => UDP/UTP,CDP/CTP (module M00052, complete in this genome)
(1) UMP <=> UDP. ATP + UMP <=> ADP + UDP (R00158, EC 2.7.4.22). Catalysed by uridylate kinase: HXZ27_08330.
(2) UDP <=> UTP. ATP + UDP <=> ADP + UTP (R00156, EC 2.7.4.6). Catalysed by nucleoside-diphosphate kinase: ndk.
(3) UTP => CTP. ATP + UTP + Ammonia <=> ADP + Orthophosphate + CTP (R00571, EC 6.3.4.2). Catalysed by CTP synthase: HXZ27_15220. Alternatively: ATP + UTP + L-Glutamine + H2O <=> ADP + Orthophosphate + CTP + L-Glutamate (R00573, EC 6.3.4.2). Catalysed by CTP synthase: HXZ27_15220.
(4) CTP <=> CDP. ATP + CDP <=> ADP + CTP (R00570, EC 2.7.4.6). Catalysed by nucleoside-diphosphate kinase: ndk.

## Adenine ribonucleotide biosynthesis, IMP => ADP,ATP (module M00049, complete in this genome)
(1) IMP => N6-(1,2-Dicarboxyethyl)-AMP. GTP + IMP + L-Aspartate <=> GDP + Orthophosphate + N6-(1,2-Dicarboxyethyl)-AMP (R01135, EC 6.3.4.4). Catalysed by adenylosuccinate synthase: HXZ27_00720, HXZ27_00765.
(2) N6-(1,2-Dicarboxyethyl)-AMP => AMP. N6-(1,2-Dicarboxyethyl)-AMP <=> Fumarate + AMP (R01083, EC 4.3.2.2). Catalysed by adenylosuccinate lyase: HXZ27_00825.
(3) AMP <=> ADP. ATP + AMP <=> 2 ADP (R00127, EC 2.7.4.3). Catalysed by adenylate kinase: HXZ27_27535.
(4) ADP <=> ATP. ATP + NDP <=> ADP + Nucleoside triphosphate (R00331, EC 2.7.4.6). Catalysed by nucleoside-diphosphate kinase: ndk.

## Adenine ribonucleotide degradation, AMP => Urate (module M00958, partly present)
(1) AMP => IMP. Reaction R00181. No gene is listed for this step.
(2) IMP => Inosine. IMP + H2O <=> Inosine + Orthophosphate (R01126, EC 3.1.3.5). Catalysed by 5'-nucleotidase: HXZ27_27030; 5'-nucleotidase: HXZ27_21565.
(3) From the substrate of step 1: AMP => Adenosine. AMP + H2O <=> Adenosine + Orthophosphate (R00183, EC 3.1.3.5). Catalysed by 5'-nucleotidase: HXZ27_27030; 5'-nucleotidase: HXZ27_21565.
(4) Adenosine => Inosine. Adenosine + H2O <=> Inosine + Ammonia (R01560, EC 3.5.4.4). Catalysed by adenosine deaminase: HXZ27_04830.
(5) Inosine <=> Hypoxanthine. Inosine + Orthophosphate <=> Hypoxanthine + alpha-D-Ribose 1-phosphate (R01863, EC 2.4.2.1). Catalysed by purine-nucleoside phosphorylase: deoD (HXZ27_29810).
(6) Hypoxanthine => Xanthine. Reaction R01768 or R01769. No gene is listed for this step.
(7) Xanthine => Urate. Reaction R02103 or R02107. No gene is listed for this step.

## Guanine ribonucleotide degradation, GMP => Urate (module M00959, partly present)
(1) GMP => Guanosine. GMP + H2O <=> Guanosine + Orthophosphate (R01227, EC 3.1.3.5). Catalysed by 5'-nucleotidase: HXZ27_27030; 5'-nucleotidase: HXZ27_21565.
(2) Guanosine <=> Guanine. Guanosine + Orthophosphate <=> Guanine + alpha-D-Ribose 1-phosphate (R02147, EC 2.4.2.1). Catalysed by purine-nucleoside phosphorylase: deoD.
(3) Guanine => Xanthine. Reaction R01676. No gene is listed for this step.
(4) Xanthine => Urate. Reaction R02103 or R02107. No gene is listed for this step.

## Further reactions
  Adenine <=> AMP. AMP + Diphosphate <=> Adenine + 5-Phospho-alpha-D-ribose 1-diphosphate (R00190, EC 2.4.2.7). Catalysed by adenine phosphoribosyltransferase: HXZ27_00440, HXZ27_20750.
  Hypoxanthine => IMP. IMP + Diphosphate <=> Hypoxanthine + 5-Phospho-alpha-D-ribose 1-diphosphate (R01132, EC 2.4.2.8). Catalysed by hypoxanthine phosphoribosyltransferase: hpt (HXZ27_29370).
  GMP => IMP. IMP + Ammonia + NADP+ <=> GMP + NADPH + H+ (R01134, EC 1.7.1.7). Catalysed by GMP reductase: HXZ27_05015.
  dGTP => Deoxyguanosine. dGTP + H2O <=> Deoxyguanosine + Triphosphate (R01856, EC 3.1.5.1). Catalysed by dGTPase: dgt (HXZ27_11105).
  dGMP => Deoxyguanosine. dGMP + H2O <=> Deoxyguanosine + Orthophosphate (R01968, EC 3.1.3.5). Catalysed by 5'-nucleotidase: HXZ27_27030; 5'-nucleotidase: HXZ27_21565.
  Deoxyguanosine <=> Guanine. Deoxyguanosine + Orthophosphate <=> Guanine + 2-Deoxy-D-ribose 1-phosphate (R01969, EC 2.4.2.1). Catalysed by purine-nucleoside phosphorylase: deoD.
  Guanine => GMP. GMP + Diphosphate <=> Guanine + 5-Phospho-alpha-D-ribose 1-diphosphate (R01229, EC 2.4.2.8). Catalysed by hypoxanthine phosphoribosyltransferase: hpt.
  dGMP <=> dGDP. ATP + dGMP <=> ADP + dGDP (R02090, EC 2.7.4.8). Catalysed by guanylate kinase: HXZ27_20520.
  Uracil => UMP. UMP + Diphosphate <=> Uracil + 5-Phospho-alpha-D-ribose 1-diphosphate (R00966, EC 2.4.2.9). Catalysed by uracil phosphoribosyltransferase: upp (HXZ27_04905); pyrimidine operon attenuation protein / uracil phosphoribosyltransferase: pyrR (HXZ27_20565).
  UMP => Uridine. UMP + H2O <=> Uridine + Orthophosphate (R00963, EC 3.1.3.5). Catalysed by 5'-nucleotidase: HXZ27_27030; 5'-nucleotidase: HXZ27_21565.
  Uridine => UMP. ATP + Uridine <=> ADP + UMP (R00964, EC 2.7.1.48). Catalysed by uridine kinase: HXZ27_04835.
  Uridine => UMP. GTP + Uridine <=> GDP + UMP (R00968, EC 2.7.1.48). Catalysed by uridine kinase: HXZ27_04835.
  CMP => Cytidine. CMP + H2O <=> Cytidine + Orthophosphate (R00511, EC 3.1.3.5). Catalysed by 5'-nucleotidase: HXZ27_27030; 5'-nucleotidase: HXZ27_21565.
  Cytidine => CMP. ATP + Cytidine <=> ADP + CMP (R00513, EC 2.7.1.48). Catalysed by uridine kinase: HXZ27_04835.
  CMP <=> CDP. ATP + CMP <=> ADP + CDP (R00512, EC 2.7.4.25). Catalysed by CMP/dCMP kinase: HXZ27_15265, HXZ27_20495.
  Cytidine => CMP. GTP + Cytidine <=> GDP + CMP (R00517, EC 2.7.1.48). Catalysed by uridine kinase: HXZ27_04835.
  Cytidine => Uridine. Cytidine + H2O <=> Uridine + Ammonia (R01878, EC 3.5.4.5). Catalysed by cytidine deaminase: HXZ27_04810, HXZ27_11175.
  dUMP => dUDP. ATP + dUMP <=> ADP + dUDP (R02098, EC 2.7.4.9). Catalysed by dTMP kinase: HXZ27_02320, HXZ27_21520.
  dUMP => Deoxyuridine. dUMP + H2O <=> Deoxyuridine + Orthophosphate (R02102, EC 3.1.3.5). Catalysed by 5'-nucleotidase: HXZ27_27030; 5'-nucleotidase: HXZ27_21565.
  Deoxyuridine => dUMP. ATP + Deoxyuridine <=> ADP + dUMP (R02099, EC 2.7.1.21). Catalysed by thymidine kinase: HXZ27_19670.
  dCMP => Deoxycytidine. dCMP + H2O <=> Deoxycytidine + Orthophosphate (R01664, EC 3.1.3.5). Catalysed by 5'-nucleotidase: HXZ27_27030; 5'-nucleotidase: HXZ27_21565.
  dCMP <=> dCDP. ATP + dCMP <=> ADP + dCDP (R01665, EC 2.7.4.25). Catalysed by CMP/dCMP kinase: HXZ27_15265, HXZ27_20495.
  Deoxycytidine => Deoxyuridine. Deoxycytidine + H2O <=> Deoxyuridine + Ammonia (R02485, EC 3.5.4.5). Catalysed by cytidine deaminase: HXZ27_04810, HXZ27_11175.
  dCTP => dUTP. dCTP + H2O <=> dUTP + Ammonia (R02325, EC 3.5.4.13). Catalysed by dCTP deaminase: HXZ27_00390.
  dTMP => Thymidine. dTMP + H2O <=> Thymidine + Orthophosphate (R01569, EC 3.1.3.5). Catalysed by 5'-nucleotidase: HXZ27_27030; 5'-nucleotidase: HXZ27_21565.
  Thymidine => dTMP. ATP + Thymidine <=> ADP + dTMP (R01567, EC 2.7.1.21). Catalysed by thymidine kinase: HXZ27_19670.
  Thymidine <=> Thymine. Thymidine + Orthophosphate <=> Thymine + 2-Deoxy-D-ribose 1-phosphate (R01570, EC 2.4.2.4). Catalysed by thymidine phosphorylase: HXZ27_04815.
  dTTP => dTMP. dTTP + H2O <=> dTMP + Diphosphate (R11323, EC 3.6.1.-). Catalysed by nucleoside triphosphate pyrophosphatase: maf (HXZ27_05045).
  Adenosine <=> AMP. ATP + Adenosine <=> ADP + AMP (R00185, EC 2.7.1.20). Catalysed by adenosine kinase: HXZ27_23160.
  Adenosine <=> Adenine. Adenosine + Orthophosphate <=> Adenine + alpha-D-Ribose 1-phosphate (R01561, EC 2.4.2.1). Catalysed by purine-nucleoside phosphorylase: deoD.
  Xanthine => Xanthosine 5'-phosphate. Xanthosine 5'-phosphate + Diphosphate <=> Xanthine + 5-Phospho-alpha-D-ribose 1-diphosphate (R02142, EC 2.4.2.8). Catalysed by hypoxanthine phosphoribosyltransferase: hpt.
  Xanthosine 5'-phosphate => Xanthosine. Xanthosine 5'-phosphate + H2O <=> Xanthosine + Orthophosphate (R02719, EC 3.1.3.5). Catalysed by 5'-nucleotidase: HXZ27_27030; 5'-nucleotidase: HXZ27_21565.
  Xanthosine <=> Xanthine. Xanthosine + Orthophosphate <=> Xanthine + alpha-D-Ribose 1-phosphate (R02297, EC 2.4.2.1). Catalysed by purine-nucleoside phosphorylase: deoD.
  UTP => UMP. UTP + H2O <=> UMP + Diphosphate (R00662, EC 3.6.1.-). Catalysed by nucleoside triphosphate pyrophosphatase: maf.
  CTP => CMP. CTP + H2O <=> CMP + Diphosphate (R00515, EC 3.6.1.-). Catalysed by nucleoside triphosphate pyrophosphatase: maf.
  XTP => Xanthosine 5'-phosphate. XTP + H2O <=> Xanthosine 5'-phosphate + Diphosphate (R02720, EC 3.6.1.66). Catalysed by XTP/dITP diphosphohydrolase: rdgB (HXZ27_07140).
  dIDP <=> dITP. ATP + dIDP <=> ADP + dITP (R03530, EC 2.7.4.6). Catalysed by nucleoside-diphosphate kinase: ndk.
  dITP => 2'-Deoxyinosine 5'-phosphate. dITP + H2O <=> 2'-Deoxyinosine 5'-phosphate + Diphosphate (R03531, EC 3.6.1.66). Catalysed by XTP/dITP diphosphohydrolase: rdgB.
  2'-Deoxyinosine 5'-phosphate => Deoxyinosine. 2'-Deoxyinosine 5'-phosphate + H2O <=> Deoxyinosine + Orthophosphate (R12958, EC 3.1.3.5). Catalysed by 5'-nucleotidase: HXZ27_27030; 5'-nucleotidase: HXZ27_21565.
  Deoxyinosine <=> Hypoxanthine. Deoxyinosine + Orthophosphate <=> Hypoxanthine + 2-Deoxy-D-ribose 1-phosphate (R02748, EC 2.4.2.1). Catalysed by purine-nucleoside phosphorylase: deoD.
  IDP <=> ITP. ATP + IDP <=> ADP + ITP (R00722, EC 2.7.4.6). Catalysed by nucleoside-diphosphate kinase: ndk.
  dAMP <=> dADP. ATP + dAMP <=> ADP + dADP (R01547, EC 2.7.4.3). Catalysed by adenylate kinase: HXZ27_27535.
  dAMP => Deoxyadenosine. dAMP + H2O <=> Deoxyadenosine + Orthophosphate (R02088, EC 3.1.3.5). Catalysed by 5'-nucleotidase: HXZ27_27030; 5'-nucleotidase: HXZ27_21565.
  Deoxyadenosine => Deoxyinosine. Deoxyadenosine + H2O <=> Deoxyinosine + Ammonia (R02556, EC 3.5.4.4). Catalysed by adenosine deaminase: HXZ27_04830.
  Deoxyadenosine <=> Adenine. Deoxyadenosine + Orthophosphate <=> Adenine + 2-Deoxy-D-ribose 1-phosphate (R02557, EC 2.4.2.1). Catalysed by purine-nucleoside phosphorylase: deoD.

## Modules complete in this genome
  Adenine ribonucleotide biosynthesis, IMP => ADP,ATP (M00049)
  Guanine ribonucleotide biosynthesis, IMP => GDP,GTP (M00050)
  Pyrimidine ribonucleotide biosynthesis, UMP => UDP/UTP,CDP/CTP (M00052)
  Deoxyribonucleotide biosynthesis, ADP/GDP/CDP/UDP => dATP/dGTP/dCTP/dUTP (M00053)
  Pyrimidine deoxyribonucleotide biosynthesis, UDP => dTTP (M00938)
